Cardiolipin Biosynthesis CL(i-12:0/i-13:0/i-12:0/18:2(9Z,11Z)) (SMP0051494, PW052402)

Organism: Homo sapiens
Category: Disease

Description
Cardiolipin (CL) is an important component of the inner mitochondrial membrane where it constitutes about 20% of the total lipid composition. It is essential for the optimal function of numerous enzymes that are involved in mitochondrial energy metabolism. (Wikipedia) Cardiolipin biosynthesis occurs mainly in the mitochondria, but there also exists an alternative synthesis route for CDP-diacylglycerol that takes place in the endoplasmic reticulum. This second route may supplement this pathway. All membrane-localized enzymes are coloured dark green in the image. First, dihydroxyacetone phosphate (or glycerone phosphate) from glycolysis is used by the cytosolic enzyme glycerol-3-phosphate dehydrogenase [NAD(+)] to synthesize sn-glycerol 3-phosphate. Second, the mitochondrial outer membrane enzyme glycerol-3-phosphate acyltransferase esterifies an acyl-group to the sn-1 position of sn-glycerol 3-phosphate to form 1-acyl-sn-glycerol 3-phosphate (lysophosphatidic acid or LPA). Third, the enzyme 1-acyl-sn-glycerol-3-phosphate acyltransferase converts LPA into phosphatidic acid (PA or 1,2-diacyl-sn-glycerol 3-phosphate) by esterifying an acyl-group to the sn-2 position of the glycerol backbone. PA is then transferred to the inner mitochondrial membrane to continue cardiolipin synthesis. Fourth, magnesium-dependent phosphatidate cytidylyltransferase catalyzes the conversion of PA into CDP-diacylglycerol. Fifth, CDP-diacylglycerol--glycerol-3-phosphate 3-phosphatidyltransferase synthesizes phosphatidylglycerophosphate (PGP). Sixth, phosphatidylglycerophosphatase and protein-tyrosine phosphatase dephosphorylates PGP to form phosphatidylglycerol (PG). Last, cardiolipin synthase catalyzes the synthesis of cardiolipin by transferring a phosphatidyl group from a second CDP-diacylglycerol to PG. It requires a divalent metal cation cofactor. Newly synthesized cardiolipins undergo remodeling, a process carried out by the enzyme tafazzin. A mutated tafazzin gene disrupts this post-synthetic remodeling and causes Barth syndrome (BTHS), an X-linked human disease (PMID: 16973164). BTHS patients seem to lack acyl specificity and consequently, many potential cardiolipin species can exist (PMID: 16226238).

Reactions
1. NADH + Dihydroxyacetone phosphate + Hydrogen Ion => NAD + Glycerol 3-phosphate; catalyst: Glycerol-3-phosphate dehydrogenase [NAD(+)], cytoplasmic (GPD1)
2. Isododecanoyl-CoA + Glycerol 3-phosphate => Coenzyme A + LPA(i-12:0/0:0); catalyst: Glycerol-3-phosphate acyltransferase 1, mitochondrial (GPAM)
3. LPA(i-12:0/0:0) + Isotridecanoyl-CoA => PA(i-12:0/i-13:0) + Coenzyme A; catalyst: 1-acyl-sn-glycerol-3-phosphate acyltransferase epsilon (AGPAT5)
4. PA(i-12:0/i-13:0) + Cytidine triphosphate => Pyrophosphate + CDP-DG(i-12:0/i-13:0); catalyst: Phosphatidate cytidylyltransferase 2 (CDS2); EC 2.7.7.41
5. CDP-DG(i-12:0/i-13:0) + Glycerol 3-phosphate => Cytidine monophosphate + PGP(i-12:0/i-13:0); catalyst: CDP-diacylglycerol--glycerol-3-phosphate 3-phosphatidyltransferase, mitochondrial (PGS1); EC 2.7.8.5
6. Water + PGP(i-12:0/i-13:0) => PG(i-12:0/i-13:0) + Phosphate; catalyst: Phosphatidylglycerophosphatase and protein-tyrosine phosphatase 1 (PTPMT1)
7. CDP-DG(i-12:0/18:2(9Z,11Z)) + PG(i-12:0/i-13:0) => Cytidine monophosphate + CL(i-12:0/i-13:0/i-12:0/18:2(9Z,11Z)); catalyst: Cardiolipin synthase (CRLS1)

Linked pathways
Glycolysis via Dihydroxyacetone phosphate

Proteins
Phosphatidate cytidylyltransferase 2 (CDS2, O95674); Cardiolipin synthase (CRLS1, Q9UJA2); CDP-diacylglycerol--glycerol-3-phosphate 3-phosphatidyltransferase, mitochondrial (PGS1, Q32NB8); Glycerol-3-phosphate acyltransferase 1, mitochondrial (GPAM, Q9HCL2); Glycerol-3-phosphate dehydrogenase [NAD(+)], cytoplasmic (GPD1, P21695); Phosphatidylglycerophosphatase and protein-tyrosine phosphatase 1 (PTPMT1, Q8WUK0); 1-acyl-sn-glycerol-3-phosphate acyltransferase epsilon (AGPAT5, Q9NUQ2)

Metabolites
CDP-DG(i-12:0/18:2(9Z,11Z)); CDP-DG(i-12:0/i-13:0); CL(i-12:0/i-13:0/i-12:0/18:2(9Z,11Z)); Coenzyme A; Cytidine monophosphate; Cytidine triphosphate; Dihydroxyacetone phosphate; Glycerol 3-phosphate; Hydrogen Ion; Isododecanoyl-CoA; Isotridecanoyl-CoA; LPA(i-12:0/0:0); NAD; NADH; PA(i-12:0/i-13:0); PG(i-12:0/i-13:0); PGP(i-12:0/i-13:0); Phosphate; Pyrophosphate; Water

References
PMID 16678169, PMID 21173190, PMID 22409430, PMID 18238778, PMID 16460752, PMID 24549054, PMID 7772607, PMID 14702039, PMID 17974005